Cardiolipin Biosynthesis CL(i-13:0/a-17:0/a-17:0/i-13:0) (SMP0055969, PW056886)

Organism: Homo sapiens
Category: Disease

Reactions and transport:
1. NADH + Dihydroxyacetone phosphate + Hydrogen Ion => NAD + Glycerol 3-phosphate; catalysed by Glycerol-3-phosphate dehydrogenase [NAD(+)], cytoplasmic (GPD1)
2. Isotridecanoyl-CoA + Glycerol 3-phosphate => Coenzyme A + LPA(i-13:0/0:0); catalysed by Glycerol-3-phosphate acyltransferase 1, mitochondrial (GPAM)
3. Anteisoheptadecanoyl-CoA + LPA(i-13:0/0:0) => Coenzyme A + PA(i-13:0/a-17:0); catalysed by 1-acyl-sn-glycerol-3-phosphate acyltransferase epsilon (AGPAT5)
4. Cytidine triphosphate + PA(i-13:0/a-17:0) => CDP-DG(i-13:0/a-17:0) + Pyrophosphate; catalysed by Phosphatidate cytidylyltransferase 2 (CDS2); EC 2.7.7.41
5. CDP-DG(i-13:0/a-17:0) + Glycerol 3-phosphate => Cytidine monophosphate + PGP(i-13:0/a-17:0); catalysed by CDP-diacylglycerol--glycerol-3-phosphate 3-phosphatidyltransferase, mitochondrial (PGS1); EC 2.7.8.5
6. Water + PGP(i-13:0/a-17:0) => PG(i-13:0/a-17:0) + Phosphate; catalysed by Phosphatidylglycerophosphatase and protein-tyrosine phosphatase 1 (PTPMT1)
7. PG(i-13:0/a-17:0) + CDP-DG(a-17:0/i-13:0) => Cytidine monophosphate + CL(i-13:0/a-17:0/a-17:0/i-13:0); catalysed by Cardiolipin synthase (CRLS1)

Linked pathways:
Glycolysis via Dihydroxyacetone phosphate

Proteins:
Phosphatidate cytidylyltransferase 2 (CDS2, O95674); Cardiolipin synthase (CRLS1, Q9UJA2); CDP-diacylglycerol--glycerol-3-phosphate 3-phosphatidyltransferase, mitochondrial (PGS1, Q32NB8); Glycerol-3-phosphate acyltransferase 1, mitochondrial (GPAM, Q9HCL2); Glycerol-3-phosphate dehydrogenase [NAD(+)], cytoplasmic (GPD1, P21695); Phosphatidylglycerophosphatase and protein-tyrosine phosphatase 1 (PTPMT1, Q8WUK0); 1-acyl-sn-glycerol-3-phosphate acyltransferase epsilon (AGPAT5, Q9NUQ2)

Metabolites:
Anteisoheptadecanoyl-CoA; CDP-DG(a-17:0/i-13:0); CDP-DG(i-13:0/a-17:0); CL(i-13:0/a-17:0/a-17:0/i-13:0); Coenzyme A; Cytidine monophosphate; Cytidine triphosphate; Dihydroxyacetone phosphate; Glycerol 3-phosphate; Hydrogen Ion; Isotridecanoyl-CoA; LPA(i-13:0/0:0); NAD; NADH; PA(i-13:0/a-17:0); PG(i-13:0/a-17:0); PGP(i-13:0/a-17:0); Phosphate; Pyrophosphate; Water

Description:
Cardiolipin (CL) is an important component of the inner mitochondrial membrane where it constitutes about 20% of the total lipid composition. It is essential for the optimal function of numerous enzymes that are involved in mitochondrial energy metabolism. (Wikipedia) Cardiolipin biosynthesis occurs mainly in the mitochondria, but there also exists an alternative synthesis route for CDP-diacylglycerol that takes place in the endoplasmic reticulum. This second route may supplement this pathway. All membrane-localized enzymes are coloured dark green in the image. First, dihydroxyacetone phosphate (or glycerone phosphate) from glycolysis is used by the cytosolic enzyme glycerol-3-phosphate dehydrogenase [NAD(+)] to synthesize sn-glycerol 3-phosphate. Second, the mitochondrial outer membrane enzyme glycerol-3-phosphate acyltransferase esterifies an acyl-group to the sn-1 position of sn-glycerol 3-phosphate to form 1-acyl-sn-glycerol 3-phosphate (lysophosphatidic acid or LPA). Third, the enzyme 1-acyl-sn-glycerol-3-phosphate acyltransferase converts LPA into phosphatidic acid (PA or 1,2-diacyl-sn-glycerol 3-phosphate) by esterifying an acyl-group to the sn-2 position of the glycerol backbone. PA is then transferred to the inner mitochondrial membrane to continue cardiolipin synthesis. Fourth, magnesium-dependent phosphatidate cytidylyltransferase catalyzes the conversion of PA into CDP-diacylglycerol. Fifth, CDP-diacylglycerol--glycerol-3-phosphate 3-phosphatidyltransferase synthesizes phosphatidylglycerophosphate (PGP). Sixth, phosphatidylglycerophosphatase and protein-tyrosine phosphatase dephosphorylates PGP to form phosphatidylglycerol (PG). Last, cardiolipin synthase catalyzes the synthesis of cardiolipin by transferring a phosphatidyl group from a second CDP-diacylglycerol to PG. It requires a divalent metal cation cofactor. Newly synthesized cardiolipins undergo remodeling, a process carried out by the enzyme tafazzin. A mutated tafazzin gene disrupts this post-synthetic remodeling and causes Barth syndrome (BTHS), an X-linked human disease (PMID: 16973164). BTHS patients seem to lack acyl specificity and consequently, many potential cardiolipin species can exist (PMID: 16226238).

References:
PMID 16678169, PMID 21173190, PMID 22409430, PMID 18238778, PMID 16460752, PMID 24549054, PMID 7772607, PMID 14702039, PMID 17974005